Organism: Mus musculus
Category: Metabolic

Summary
A triglyceride (TG, triacylglycerol, TAG, or triacylglyceride) is an ester derived from glycerol and three fatty acids. Triglycerides are the main constituents of body fat in humans and other animals, as well as vegetable fat. They are also present in the blood to enable the bidirectional transference of adipose fat and blood glucose from the liver, and are a major component of human skin oils (Wikipedia). De novo biosynthesis of triglycerides is also known as the phosphatidic acid pathway, and it is mainly associated with the liver and adipose tissue. All membrane-localized enzymes are coloured dark green in the image. First, dihydroxyacetone phosphate (or glycerone phosphate) from glycolysis is used by the cytosolic enzyme glycerol-3-phosphate dehydrogenase [NAD(+)] to synthesize sn-glycerol 3-phosphate. Second, the mitochondrial outer membrane enzyme glycerol-3-phosphate acyltransferase esterifies an acyl-group to the sn-1 position of sn-glycerol 3-phosphate to form 1-acyl-sn-glycerol 3-phosphate (lysophosphatidic acid or LPA). The next three steps are localized to the endoplasmic reticulum membrane. The enzyme 1-acyl-sn-glycerol-3-phosphate acyltransferase converts LPA into phosphatidic acid (1,2-diacyl-sn-glycerol 3-phosphate) by esterifying an acyl-group to the sn-2 position of the glycerol backbone. Next, magnesium-dependent phosphatidate phosphatase catalyzes the conversion of phosphatidic acid into diacylglycerol. Last, the enzyme diacylglycerol O-acyltransferase synthesizes triacylglycerol from diacylglycerol and a fatty acyl-CoA.

Steps
1. NADH + Dihydroxyacetone phosphate + Hydrogen Ion => NAD + Glycerol 3-phosphate; catalysed by Glycerol-3-phosphate dehydrogenase [NAD(+)], cytoplasmic (Gpd1)
2. Stearoyl-CoA + Glycerol 3-phosphate => Coenzyme A + LPA(18:0/0:0); catalysed by Glycerol-3-phosphate acyltransferase 1, mitochondrial (Gpam)
3. Transport: LPA(18:0/0:0) [Mitochondrial Outer Membrane] => LPA(18:0/0:0) [Endoplasmic Reticulum Membrane]
4. LPA(18:0/0:0) + Gondoyl-CoA => Coenzyme A + PA(18:0/20:1(11Z)); catalysed by 1-acyl-sn-glycerol-3-phosphate acyltransferase beta (Agpat2)
5. Water + PA(18:0/20:1(11Z)) => Phosphate + DG(18:0/20:1(11Z)/0:0); catalysed by Phosphatidate phosphatase LPIN1 (Lpin1)
6. Docosanoyl-CoA + DG(18:0/20:1(11Z)/0:0) => Coenzyme A + TG(18:0/20:1(11Z)/22:0); catalysed by Diacylglycerol O-acyltransferase 1 (Dgat1)

Linked pathways
Glycolysis via Dihydroxyacetone phosphate

Proteins
Diacylglycerol O-acyltransferase 1 (Dgat1, Q9Z2A7); Glycerol-3-phosphate acyltransferase 1, mitochondrial (Gpam, Q61586); Phosphatidate phosphatase LPIN1 (Lpin1, Q91ZP3); 1-acyl-sn-glycerol-3-phosphate acyltransferase beta (Agpat2, Q8K3K7); Glycerol-3-phosphate dehydrogenase [NAD(+)], cytoplasmic (Gpd1, P13707)

Metabolites
Coenzyme A; DG(18:0/20:1(11Z)/0:0); Dihydroxyacetone phosphate; Docosanoyl-CoA; Glycerol 3-phosphate; Gondoyl-CoA; Hydrogen Ion; LPA(18:0/0:0); NAD; NADH; PA(18:0/20:1(11Z)); Phosphate; Stearoyl-CoA; TG(18:0/20:1(11Z)/22:0); Water

Pathway: De Novo Triacylglycerol Biosynthesis TG(18:0/20:1(11Z)/22:0) (SMP0065968, PW066978)